Metabolic pathways - Arthrobacter sp. YC-RL1 (part 2 of 6)
KEGG pathway ary01100
Organism: Arthrobacter sp. YC-RL1 (Prokaryotes > Bacteria > Actinomycetota > Arthrobacter)
Derived from the reference map by orthology, which does not show that the pathway is active here.

Threonine biosynthesis, aspartate => homoserine => threonine (module M00018, complete in this genome):
4. L-Homoserine <=> O-Phospho-L-homoserine. ATP + L-Homoserine <=> ADP + O-Phospho-L-homoserine (R01771, EC 2.7.1.39). Catalysed by homoserine kinase: ATC04_11845.
5. O-Phospho-L-homoserine <=> L-Threonine. O-Phospho-L-homoserine + H2O <=> L-Threonine + Orthophosphate (R01466, EC 4.2.3.1). Catalysed by threonine synthase: ATC04_11850.

Pyrimidine deoxyribonucleotide biosynthesis, UDP => dTTP (module M00938, complete in this genome):
1. UDP <=> dUDP. Reaction R02018 (ATC04_08860, ATC04_08865), as in step 7 of module M00053.
2. dUDP <=> dUTP. Reaction R02331 (ATC04_08605), as in step 8 of module M00053.
3. dUTP <=> dUMP. dUTP + H2O <=> dUMP + Diphosphate (R02100, EC 3.6.1.23). Catalysed by dUTP diphosphatase: ATC04_07585.
4. dUMP <=> dTMP. dUMP + 5,10-Methylenetetrahydrofolate <=> Dihydrofolate + dTMP (R02101, EC 2.1.1.45). Catalysed by thymidylate synthase: ATC04_05935.
5. dTMP <=> dTDP. ATP + dTMP <=> ADP + dTDP (R02094, EC 2.7.4.9). Catalysed by dTMP kinase: ATC04_15515, ATC04_16340.
6. dTDP <=> dTTP. ATP + dTDP <=> ADP + dTTP (R02093, EC 2.7.4.6). Catalysed by nucleoside-diphosphate kinase: ATC04_08605.

Betaine degradation, bacteria, betaine => pyruvate (module M00975, complete in this genome):
1. Betaine <=> N,N-Dimethylglycine. Betaine + NADH + H+ + Oxygen <=> N,N-Dimethylglycine + NAD+ + Formaldehyde + H2O (R13016, EC 1.14.13.251). Catalysed by glycine betaine monooxygenase A: ATC04_01665; glycine betaine monooxygenase B: ATC04_01660.
2. N,N-Dimethylglycine <=> Sarcosine. N,N-Dimethylglycine + Tetrahydrofolate + Oxygen <=> Sarcosine + 5,10-Methylenetetrahydrofolate + Hydrogen peroxide (R01564, EC 1.5.3.10). Catalysed by dimethylglycine oxidase: ATC04_01645.
3. Sarcosine <=> Glycine. Sarcosine + H2O + Oxygen <=> Glycine + Formaldehyde + Hydrogen peroxide (R00610, EC 1.5.3.1). Catalysed by sarcosine oxidase: ATC04_02985, ATC04_16865; sarcosine oxidase, subunit alpha: ATC04_01740; sarcosine oxidase, subunit beta: ATC04_01730; sarcosine oxidase, subunit delta: ATC04_01735; sarcosine oxidase, subunit gamma: ATC04_01745. Alternatively: Sarcosine + Tetrahydrofolate + Oxygen <=> Glycine + 5,10-Methylenetetrahydrofolate + Hydrogen peroxide (R12967, EC 1.5.3.24). Catalysed by sarcosine oxidase, subunit alpha: ATC04_01740; sarcosine oxidase, subunit beta: ATC04_01730; sarcosine oxidase, subunit delta: ATC04_01735; sarcosine oxidase, subunit gamma: ATC04_01745.
4. Glycine <=> L-Serine. 5,10-Methylenetetrahydrofolate + Glycine + H2O <=> Tetrahydrofolate + L-Serine (R00945, EC 2.1.2.1). Catalysed by glycine hydroxymethyltransferase: ATC04_01725, ATC04_04495.
5. L-Serine <=> Pyruvate. L-Serine <=> Pyruvate + Ammonia (R00220, EC 4.3.1.17, 4.3.1.19). Catalysed by L-serine dehydratase: ATC04_04500; threonine dehydratase: ATC04_14330.

Adenine ribonucleotide degradation, AMP => Urate (module M00958, complete in this genome):
1. AMP <=> IMP. Reaction R00181. No gene is listed for this step.
2. IMP <=> Inosine. IMP + H2O <=> Inosine + Orthophosphate (R01126, EC 3.1.3.5). Catalysed by 5'-nucleotidase: ATC04_17015.
3. From the substrate of step 1: AMP <=> Adenosine. AMP + H2O <=> Adenosine + Orthophosphate (R00183, EC 3.1.3.5). Catalysed by 5'-nucleotidase: ATC04_17015.
4. Adenosine <=> Inosine. Adenosine + H2O <=> Inosine + Ammonia (R01560, EC 3.5.4.4). Catalysed by adenosine deaminase: ATC04_14415; purine-nucleoside/S-methyl-5'-thioadenosine phosphorylase / adenosine deaminase: ATC04_07365.
5. Inosine <=> Hypoxanthine. Inosine + Orthophosphate <=> Hypoxanthine + alpha-D-Ribose 1-phosphate (R01863, EC 2.4.2.1). Catalysed by purine-nucleoside phosphorylase: ATC04_13965; purine-nucleoside/S-methyl-5'-thioadenosine phosphorylase / adenosine deaminase: ATC04_07365.
6. Hypoxanthine <=> Xanthine. Hypoxanthine + NAD+ + H2O <=> Xanthine + NADH + H+ (R01768, EC 1.17.1.4). Catalysed by xanthine dehydrogenase small subunit: ATC04_03145; xanthine dehydrogenase large subunit: ATC04_03150.
7. Xanthine <=> Urate. Xanthine + NAD+ + H2O <=> Urate + NADH + H+ (R02103, EC 1.17.1.4). Catalysed by xanthine dehydrogenase small subunit: ATC04_03145; xanthine dehydrogenase large subunit: ATC04_03150.

Guanine ribonucleotide biosynthesis, IMP => GDP,GTP (module M00050, complete in this genome):
1. IMP <=> Xanthosine 5'-phosphate. IMP + NAD+ + H2O <=> Xanthosine 5'-phosphate + NADH + H+ (R01130, EC 1.1.1.205). Catalysed by IMP dehydrogenase: ATC04_06405, ATC04_06430.
2. Xanthosine 5'-phosphate <=> GMP. ATP + Xanthosine 5'-phosphate + Ammonia <=> AMP + Diphosphate + GMP (R01230, EC 6.3.5.2). Catalysed by GMP synthase (glutamine-hydrolysing): guaA (ATC04_06445). Alternatively: ATP + Xanthosine 5'-phosphate + L-Glutamine + H2O <=> AMP + Diphosphate + GMP + L-Glutamate (R01231, EC 6.3.5.2). Catalysed by GMP synthase (glutamine-hydrolysing): guaA.
3. GMP <=> GDP. ATP + GMP <=> ADP + GDP (R00332, EC 2.7.4.8). Catalysed by guanylate kinase: ATC04_09295.
4. GDP <=> GTP. ATP + GDP <=> ADP + GTP (R00330, EC 2.7.4.6). Catalysed by nucleoside-diphosphate kinase: ATC04_08605.

Pyrimidine ribonucleotide biosynthesis, UMP => UDP/UTP,CDP/CTP (module M00052, complete in this genome):
1. UMP <=> UDP. ATP + UMP <=> ADP + UDP (R00158, EC 2.7.4.22). Catalysed by uridylate kinase: pyrH (ATC04_13350).
2. UDP <=> UTP. ATP + UDP <=> ADP + UTP (R00156, EC 2.7.4.6). Catalysed by nucleoside-diphosphate kinase: ATC04_08605.
3. UTP <=> CTP. ATP + UTP + Ammonia <=> ADP + Orthophosphate + CTP (R00571, EC 6.3.4.2). Catalysed by CTP synthase: ATC04_12380. Alternatively: ATP + UTP + L-Glutamine + H2O <=> ADP + Orthophosphate + CTP + L-Glutamate (R00573, EC 6.3.4.2). Catalysed by CTP synthase: ATC04_12380.
4. CTP <=> CDP. ATP + CDP <=> ADP + CTP (R00570, EC 2.7.4.6). Catalysed by nucleoside-diphosphate kinase: ATC04_08605.

Coenzyme A biosynthesis, pantothenate => CoA (module M00120, complete in this genome):
1. Pantothenate <=> D-4'-Phosphopantothenate. ATP + Pantothenate <=> ADP + D-4'-Phosphopantothenate (R03018, EC 2.7.1.33). Catalysed by type I pantothenate kinase: ATC04_06325.
2. D-4'-Phosphopantothenate <=> (R)-4'-Phosphopantothenoyl-L-cysteine. CTP + D-4'-Phosphopantothenate + L-Cysteine <=> CMP + Diphosphate + (R)-4'-Phosphopantothenoyl-L-cysteine (R04231, EC 6.3.2.5). Catalysed by phosphopantothenoylcysteine decarboxylase / phosphopantothenate---cysteine ligase: ATC04_09305.
3. (R)-4'-Phosphopantothenoyl-L-cysteine <=> Pantetheine 4'-phosphate. (R)-4'-Phosphopantothenoyl-L-cysteine <=> Pantetheine 4'-phosphate + CO2 (R03269, EC 4.1.1.36). Catalysed by phosphopantothenoylcysteine decarboxylase / phosphopantothenate---cysteine ligase: ATC04_09305.
4. Pantetheine 4'-phosphate <=> Dephospho-CoA. ATP + Pantetheine 4'-phosphate <=> Diphosphate + Dephospho-CoA (R03035, EC 2.7.7.3). Catalysed by pantetheine-phosphate adenylyltransferase: ATC04_10620.
5. Dephospho-CoA <=> CoA. ATP + Dephospho-CoA <=> ADP + CoA (R00130, EC 2.7.1.24). Catalysed by dephospho-CoA kinase: ATC04_08035.

Adenine ribonucleotide biosynthesis, IMP => ADP,ATP (module M00049, complete in this genome):
1. IMP <=> N6-(1,2-Dicarboxyethyl)-AMP. GTP + IMP + L-Aspartate <=> GDP + Orthophosphate + N6-(1,2-Dicarboxyethyl)-AMP (R01135, EC 6.3.4.4). Catalysed by adenylosuccinate synthase: ATC04_16835.
2. N6-(1,2-Dicarboxyethyl)-AMP <=> AMP. N6-(1,2-Dicarboxyethyl)-AMP <=> Fumarate + AMP (R01083, EC 4.3.2.2). Catalysed by adenylosuccinate lyase: ATC04_03215.
3. AMP <=> ADP. ATP + AMP <=> 2 ADP (R00127, EC 2.7.4.3). Catalysed by adenylate kinase: ATC04_06225.
4. ADP <=> ATP. ATP + NDP <=> ADP + Nucleoside triphosphate (R00331, EC 2.7.4.6). Catalysed by nucleoside-diphosphate kinase: ATC04_08605.

C1-unit interconversion, prokaryotes (module M00140, complete in this genome):
1. Tetrahydrofolate <=> 5,10-Methylenetetrahydrofolate. Reaction R00945 (ATC04_01725, ATC04_04495), as in step 4 of module M00975.
2. 5,10-Methylenetetrahydrofolate <=> 5,10-Methenyltetrahydrofolate. 5,10-Methylenetetrahydrofolate + NADP+ <=> 5,10-Methenyltetrahydrofolate + NADPH (R01220, EC 1.5.1.5). Catalysed by methylenetetrahydrofolate dehydrogenase (NADP+) / methenyltetrahydrofolate cyclohydrolase: ATC04_01655, ATC04_14595.
3. 5,10-Methenyltetrahydrofolate <=> 10-Formyltetrahydrofolate. 5,10-Methenyltetrahydrofolate + H2O <=> 10-Formyltetrahydrofolate + H+ (R01655, EC 3.5.4.9). Catalysed by methylenetetrahydrofolate dehydrogenase (NADP+) / methenyltetrahydrofolate cyclohydrolase: ATC04_01655, ATC04_14595; methenyltetrahydrofolate cyclohydrolase: ATC04_01650.
4. 10-Formyltetrahydrofolate <=> Tetrahydrofolate. Tetrahydrofolate + Formate + ATP <=> ADP + Orthophosphate + 10-Formyltetrahydrofolate (R00943, EC 6.3.4.3). Catalysed by formate--tetrahydrofolate ligase: ATC04_02175.

Histidine degradation, histidine => N-formiminoglutamate => glutamate (module M00045, complete in this genome):
1. L-Histidine <=> Urocanate. L-Histidine <=> Urocanate + Ammonia (R01168, EC 4.3.1.3). Catalysed by histidine ammonia-lyase: ATC04_03890.
2. Urocanate <=> 4-Imidazolone-5-propanoate. 4-Imidazolone-5-propanoate <=> Urocanate + H2O (R02914, EC 4.2.1.49). Catalysed by urocanate hydratase: ATC04_13640.
3. 4-Imidazolone-5-propanoate <=> N-Formimino-L-glutamate. 4-Imidazolone-5-propanoate + H2O <=> N-Formimino-L-glutamate (R02288, EC 3.5.2.7). Catalysed by imidazolonepropionase: ATC04_13620.
4. N-Formimino-L-glutamate <=> N-Formyl-L-glutamate. Reaction R02286. No gene is listed for this step.
5. N-Formyl-L-glutamate <=> L-Glutamate. Reaction R00525. No gene is listed for this step.
- Alternative to steps 4-5: N-Formimino-L-glutamate <=> L-Glutamate. N-Formimino-L-glutamate + H2O <=> L-Glutamate + Formamide (R02285, EC 3.5.3.8). Catalysed by formiminoglutamase: ATC04_16145.

UDP-Glc biosynthesis, Glc => UDP-Glc (module M00549, complete in this genome):
1. alpha-D-Glucose <=> alpha-D-Glucose 6-phosphate. Reaction R01786 (ATC04_01145, ATC04_01620, ATC04_13605), as in step 1 of module M00001. Alternatively: Reaction R02189 (ATC04_04065), as in step 1 of module M00001.
2. alpha-D-Glucose 6-phosphate <=> D-Glucose 1-phosphate. D-Glucose 1-phosphate <=> alpha-D-Glucose 6-phosphate (R00959, EC 5.4.2.2). Catalysed by phosphoglucomutase: ATC04_00355.
3. D-Glucose 1-phosphate <=> UDP-glucose. UTP + D-Glucose 1-phosphate <=> Diphosphate + UDP-glucose (R00289, EC 2.7.7.9). Catalysed by UTP--glucose-1-phosphate uridylyltransferase: ATC04_10615.

Glycine cleavage system (module M00621, complete in this genome):
1. Glycine + Lipoylprotein <=> [Protein]-S8-aminomethyldihydrolipoyllysine + CO2 (R03425, EC 1.4.4.2). Catalysed by glycine cleavage system P protein (glycine dehydrogenase): ATC04_04480.
2. [Protein]-S8-aminomethyldihydrolipoyllysine + Tetrahydrofolate <=> Dihydrolipoylprotein + 5,10-Methylenetetrahydrofolate + Ammonia (R04125, EC 2.1.2.10). Catalysed by glycine cleavage system T protein (aminomethyltransferase): ATC04_04485.
3. Dihydrolipoylprotein <=> Lipoylprotein. Dihydrolipoylprotein + NAD+ <=> Lipoylprotein + NADH + H+ (R03815, EC 1.8.1.4). Catalysed by dihydrolipoyl dehydrogenase: ATC04_07490.
4. From the substrate of step 2: Glycine + Tetrahydrofolate <=> Ammonia + 5,10-Methylenetetrahydrofolate. Glycine + Tetrahydrofolate + NAD+ <=> 5,10-Methylenetetrahydrofolate + Ammonia + CO2 + NADH + H+ (R01221, EC 1.4.1.27). Catalysed by glycine cleavage system P protein (glycine dehydrogenase): ATC04_04480; dihydrolipoyl dehydrogenase: ATC04_07490; glycine cleavage system T protein (aminomethyltransferase): ATC04_04485; glycine cleavage system H protein: ATC04_04490.

Galactose degradation, Leloir pathway, galactose => alpha-D-glucose-1P (module M00632, complete in this genome):
1. D-Galactose <=> alpha-D-Galactose (R10619, EC 5.1.3.3). Catalysed by aldose 1-epimerase: ATC04_01060.
2. alpha-D-Galactose <=> alpha-D-Galactose 1-phosphate. ATP + alpha-D-Galactose <=> ADP + alpha-D-Galactose 1-phosphate (R01092, EC 2.7.1.6). Catalysed by galactokinase: ATC04_01070.
3. alpha-D-Galactose 1-phosphate + UDP-glucose <=> UDP-alpha-D-galactose + D-Glucose 1-phosphate. UDP-glucose + alpha-D-Galactose 1-phosphate <=> D-Glucose 1-phosphate + UDP-alpha-D-galactose (R00955, EC 2.7.7.12). Catalysed by UDPglucose--hexose-1-phosphate uridylyltransferase: ATC04_01065.
4. UDP-alpha-D-galactose <=> UDP-glucose. UDP-glucose <=> UDP-alpha-D-galactose (R00291, EC 5.1.3.2). Catalysed by UDP-glucose 4-epimerase: ATC04_01075, ATC04_10740.

Leucine biosynthesis, 2-oxoisovalerate => 2-oxoisocaproate (module M00432, complete in this genome):
1. 3-Methyl-2-oxobutanoic acid + Acetyl-CoA <=> alpha-Isopropylmalate. alpha-Isopropylmalate + CoA <=> Acetyl-CoA + 3-Methyl-2-oxobutanoic acid + H2O (R01213, EC 2.3.3.13). Catalysed by 2-isopropylmalate synthase: ATC04_09465.
2. alpha-Isopropylmalate => (2R,3S)-3-Isopropylmalate. alpha-Isopropylmalate <=> 2-Isopropylmaleate + H2O (R03968, EC 4.2.1.33). Catalysed by 3-isopropylmalate/(R)-2-methylmalate dehydratase large subunit: ATC04_10685; 3-isopropylmalate/(R)-2-methylmalate dehydratase small subunit: ATC04_10680. Then: (2R,3S)-3-Isopropylmalate <=> 2-Isopropylmaleate + H2O (R04001, EC 4.2.1.33). Catalysed by 3-isopropylmalate/(R)-2-methylmalate dehydratase large subunit: ATC04_10685; 3-isopropylmalate/(R)-2-methylmalate dehydratase small subunit: ATC04_10680.
3. (2R,3S)-3-Isopropylmalate <=> 4-Methyl-2-oxopentanoate. (2R,3S)-3-Isopropylmalate + NAD+ <=> (2S)-2-Isopropyl-3-oxosuccinate + NADH + H+ (R04426, EC 1.1.1.85). Catalysed by 3-isopropylmalate dehydrogenase: ATC04_10750. Then: 4-Methyl-2-oxopentanoate + CO2 <=> (2S)-2-Isopropyl-3-oxosuccinate (R01652). Non-enzymatic.

dTDP-L-Rha biosynthesis, Glc-1P => dTDP-L-Rha (module M00793, complete in this genome):
1. D-Glucose 1-phosphate <=> dTDP-glucose. dTTP + D-Glucose 1-phosphate <=> Diphosphate + dTDP-glucose (R02328, EC 2.7.7.24). Catalysed by glucose-1-phosphate thymidylyltransferase: ATC04_11015.
2. dTDP-glucose <=> dTDP-4-oxo-6-deoxy-D-glucose. dTDP-glucose <=> dTDP-4-oxo-6-deoxy-D-glucose + H2O (R06513, EC 4.2.1.46). Catalysed by dTDP-glucose 4,6-dehydratase: ATC04_11010.
3. dTDP-4-oxo-6-deoxy-D-glucose <=> dTDP-4-dehydro-beta-L-rhamnose (R06514, EC 5.1.3.13). Catalysed by dTDP-4-dehydrorhamnose 3,5-epimerase/reductase: ATC04_11005.
4. dTDP-4-dehydro-beta-L-rhamnose <=> dTDP-L-rhamnose. dTDP-L-rhamnose + NADP+ <=> dTDP-4-dehydro-beta-L-rhamnose + NADPH + H+ (R02777, EC 1.1.1.133). Catalysed by dTDP-4-dehydrorhamnose 3,5-epimerase/reductase: ATC04_11005.

Lipoic acid biosynthesis, plants and bacteria, octanoyl-ACP => dihydrolipoyl-E2/H (module M00881, complete in this genome):
1. Octanoyl-[acp] <=> [Lipoyl-carrier protein E2]-N6-octanoyl-L-lysine. Octanoyl-[acp] + Lipoyl-carrier protein E2 <=> [Lipoyl-carrier protein E2]-N6-octanoyl-L-lysine + Acyl-carrier protein (R12427, EC 2.3.1.181). Catalysed by lipoyl(octanoyl) transferase: ATC04_07470.
2. [Lipoyl-carrier protein E2]-N6-octanoyl-L-lysine <=> Enzyme N6-(dihydrolipoyl)lysine. [Lipoyl-carrier protein E2]-N6-octanoyl-L-lysine + [Fe-S] cluster scaffold protein carrying a [4Fe-4S]2+ cluster + 2 S-Adenosyl-L-methionine + 2 Reduced [2Fe-2S] ferredoxin + 8 H+ <=> Enzyme N6-(dihydrolipoyl)lysine + [Fe-S] cluster scaffold protein + 2 Hydrogen sulfide + 4 Fe2+ + 2 L-Methionine + 2 5'-Deoxyadenosine + 2 Oxidized [2Fe-2S] ferredoxin (R12423, EC 2.8.1.8). Catalysed by lipoyl synthase: ATC04_07465.
3. From the substrate of step 1: Octanoyl-[acp] <=> [Glycine cleavage system H]-N6-octanoyl-L-lysine. Octanoyl-[acp] + Glycine cleavage system H <=> [Glycine cleavage system H]-N6-octanoyl-L-lysine + Acyl-carrier protein (R12428, EC 2.3.1.181). Catalysed by lipoyl(octanoyl) transferase: ATC04_07470.
4. [Glycine cleavage system H]-N6-octanoyl-L-lysine <=> Dihydrolipoylprotein. [Glycine cleavage system H]-N6-octanoyl-L-lysine + [Fe-S] cluster scaffold protein carrying a [4Fe-4S]2+ cluster + 2 S-Adenosyl-L-methionine + 2 Reduced [2Fe-2S] ferredoxin + 8 H+ <=> Dihydrolipoylprotein + [Fe-S] cluster scaffold protein + 2 Hydrogen sulfide + 4 Fe2+ + 2 L-Methionine + 2 5'-Deoxyadenosine + 2 Oxidized [2Fe-2S] ferredoxin (R12424, EC 2.8.1.8). Catalysed by lipoyl synthase: ATC04_07465.

Guanine ribonucleotide degradation, GMP => Urate (module M00959, complete in this genome):
1. GMP <=> Guanosine. GMP + H2O <=> Guanosine + Orthophosphate (R01227, EC 3.1.3.5). Catalysed by 5'-nucleotidase: ATC04_17015.
2. Guanosine <=> Guanine. Guanosine + Orthophosphate <=> Guanine + alpha-D-Ribose 1-phosphate (R02147, EC 2.4.2.1). Catalysed by purine-nucleoside phosphorylase: ATC04_13965; purine-nucleoside/S-methyl-5'-thioadenosine phosphorylase / adenosine deaminase: ATC04_07365.
3. Guanine <=> Xanthine. Guanine + H2O <=> Xanthine + Ammonia (R01676, EC 3.5.4.3). Catalysed by guanine deaminase: ATC04_07440.
4. Xanthine <=> Urate. Reaction R02103 (ATC04_03145, ATC04_03150), as in step 7 of module M00958.

Thiamine salvage pathway, HMP/HET => TMP (module M00899, complete in this genome):
1. 5-(2-Hydroxyethyl)-4-methylthiazole <=> 4-Methyl-5-(2-phosphooxyethyl)thiazole. ATP + 5-(2-Hydroxyethyl)-4-methylthiazole <=> ADP + 4-Methyl-5-(2-phosphooxyethyl)thiazole (R04448, EC 2.7.1.50). Catalysed by hydroxyethylthiazole kinase: ATC04_00380.
2. New starting compound: 4-Amino-5-hydroxymethyl-2-methylpyrimidine <=> 4-Amino-2-methyl-5-(phosphooxymethyl)pyrimidine. ATP + 4-Amino-5-hydroxymethyl-2-methylpyrimidine <=> ADP + 4-Amino-2-methyl-5-(phosphooxymethyl)pyrimidine (R03471, EC 2.7.1.49). Catalysed by hydroxymethylpyrimidine/phosphomethylpyrimidine kinase: ATC04_00390.
3. 4-Amino-2-methyl-5-(phosphooxymethyl)pyrimidine <=> 4-Amino-5-hydroxymethyl-2-methylpyrimidine diphosphate. ATP + 4-Amino-2-methyl-5-(phosphooxymethyl)pyrimidine <=> ADP + 4-Amino-5-hydroxymethyl-2-methylpyrimidine diphosphate (R04509, EC 2.7.4.7). Catalysed by hydroxymethylpyrimidine/phosphomethylpyrimidine kinase: ATC04_00390.
4. 4-Amino-5-hydroxymethyl-2-methylpyrimidine diphosphate + 4-Methyl-5-(2-phosphooxyethyl)thiazole <=> Thiamin monophosphate. 4-Amino-5-hydroxymethyl-2-methylpyrimidine diphosphate + 4-Methyl-5-(2-phosphooxyethyl)thiazole <=> Diphosphate + Thiamin monophosphate (R03223, EC 2.5.1.3). Catalysed by thiamine-phosphate pyrophosphorylase: ATC04_00385.

Serine biosynthesis, glycerate-3P => serine (module M00020, complete in this genome):
1. 3-Phospho-D-glycerate <=> 3-Phosphonooxypyruvate. 3-Phospho-D-glycerate + NAD+ <=> 3-Phosphonooxypyruvate + NADH + H+ (R01513, EC 1.1.1.95). Catalysed by D-3-phosphoglycerate dehydrogenase / 2-oxoglutarate reductase: ATC04_10810.
2. 3-Phosphonooxypyruvate <=> O-Phospho-L-serine. O-Phospho-L-serine + 2-Oxoglutarate <=> 3-Phosphonooxypyruvate + L-Glutamate (R04173, EC 2.6.1.52). Catalysed by phosphoserine aminotransferase: ATC04_15275.
3. O-Phospho-L-serine <=> L-Serine. O-Phospho-L-serine + H2O <=> L-Serine + Orthophosphate (R00582, EC 3.1.3.3). Catalysed by phosphoserine phosphatase: ATC04_09945.

C10-C20 isoprenoid biosynthesis, bacteria (module M00364, complete in this genome):
1. Dimethylallyl diphosphate + Isopentenyl diphosphate <=> Geranyl diphosphate. Dimethylallyl diphosphate + Isopentenyl diphosphate <=> Diphosphate + Geranyl diphosphate (R01658, EC 2.5.1.1). Catalysed by geranylgeranyl diphosphate synthase, type I: ATC04_07285, ATC04_11115.
2. Geranyl diphosphate + Isopentenyl diphosphate <=> trans,trans-Farnesyl diphosphate. Geranyl diphosphate + Isopentenyl diphosphate <=> Diphosphate + trans,trans-Farnesyl diphosphate (R02003, EC 2.5.1.10). Catalysed by geranylgeranyl diphosphate synthase, type I: ATC04_07285, ATC04_11115.
3. trans,trans-Farnesyl diphosphate + Isopentenyl diphosphate <=> Geranylgeranyl diphosphate. trans,trans-Farnesyl diphosphate + Isopentenyl diphosphate <=> Diphosphate + Geranylgeranyl diphosphate (R02061, EC 2.5.1.29). Catalysed by geranylgeranyl diphosphate synthase, type I: ATC04_07285, ATC04_11115.

Proline biosynthesis, glutamate => proline (module M00015, complete in this genome):
1. L-Glutamate <=> L-Glutamyl 5-phosphate. ATP + L-Glutamate <=> ADP + L-Glutamyl 5-phosphate (R00239, EC 2.7.2.11). Catalysed by glutamate 5-kinase: ATC04_08660.
2. L-Glutamyl 5-phosphate <=> L-Glutamate 5-semialdehyde. L-Glutamate 5-semialdehyde + Orthophosphate + NADP+ <=> L-Glutamyl 5-phosphate + NADPH + H+ (R03313, EC 1.2.1.41). Catalysed by glutamate-5-semialdehyde dehydrogenase: ATC04_08665.
3. L-Glutamate 5-semialdehyde <=> (S)-1-Pyrroline-5-carboxylate. L-Glutamate 5-semialdehyde <=> (S)-1-Pyrroline-5-carboxylate + H2O (R03314). Non-enzymatic.
4. (S)-1-Pyrroline-5-carboxylate <=> L-Proline. L-Proline + NADP+ <=> (S)-1-Pyrroline-5-carboxylate + NADPH + H+ (R01251, EC 1.5.1.2). Catalysed by pyrroline-5-carboxylate reductase: ATC04_05225.

Dissimilatory nitrate reduction, nitrate => ammonia (module M00530, complete in this genome):
1. Nitrate <=> Nitrite. Nitrite + Acceptor + H2O <=> Nitrate + Reduced acceptor (R00798, EC 1.7.99.-). Catalysed by assimilatory nitrate reductase electron transfer subunit: ATC04_03195; nitrate reductase / nitrite oxidoreductase, alpha subunit: ATC04_15900; nitrate reductase / nitrite oxidoreductase, beta subunit: narY (ATC04_15905); assimilatory nitrate reductase catalytic subunit: ATC04_03200; nitrate reductase gamma subunit: ATC04_15915. Alternatively: Nitrate + Hydroquinone <=> Nitrite + Quinone + H2O (R09497, EC 1.7.5.1). Catalysed by nitrate reductase / nitrite oxidoreductase, alpha subunit: ATC04_15900; nitrate reductase / nitrite oxidoreductase, beta subunit: narY; nitrate reductase gamma subunit: ATC04_15915.
2. Nitrite <=> Ammonia. Ammonia + 3 NAD+ + 2 H2O <=> Nitrite + 3 NADH + 3 H+ (R00787, EC 1.7.1.15). Catalysed by nitrite reductase (NADH) large subunit: ATC04_03185; nitrite reductase (NADH) small subunit: ATC04_03190.

Arginine biosynthesis, ornithine => arginine (module M00844, complete in this genome):
1. Carbamoyl phosphate + L-Ornithine <=> L-Citrulline. Carbamoyl phosphate + L-Ornithine <=> Orthophosphate + L-Citrulline (R01398, EC 2.1.3.3). Catalysed by ornithine carbamoyltransferase: ATC04_12470.
2. L-Citrulline + L-Aspartate <=> N-(L-Arginino)succinate. ATP + L-Citrulline + L-Aspartate <=> AMP + Diphosphate + N-(L-Arginino)succinate (R01954, EC 6.3.4.5). Catalysed by argininosuccinate synthase: ATC04_07700.
3. N-(L-Arginino)succinate <=> L-Arginine + Fumarate. N-(L-Arginino)succinate <=> Fumarate + L-Arginine (R01086, EC 4.3.2.1). Catalysed by argininosuccinate lyase: ATC04_12455.

GDP-Man biosynthesis, Fru-6P => GDP-Man (module M01000, complete in this genome):
1. D-Fructose 6-phosphate <=> D-Mannose 6-phosphate. D-Mannose 6-phosphate <=> D-Fructose 6-phosphate (R00772, EC 5.3.1.8). Catalysed by mannose-6-phosphate isomerase: ATC04_14230.
2. D-Mannose 6-phosphate <=> D-Mannose 1-phosphate (R01818, EC 5.4.2.8). Catalysed by phosphomannomutase: ATC04_13970, manB (ATC04_15730).
3. D-Mannose 1-phosphate <=> GDP-mannose. GTP + D-Mannose 1-phosphate <=> Diphosphate + GDP-mannose (R00885, EC 2.7.7.13). Catalysed by mannose-1-phosphate guanylyltransferase: ATC04_14465.

Cysteine biosynthesis, serine => cysteine (module M00021, complete in this genome):
1. L-Serine <=> O-Acetyl-L-serine. L-Serine + Acetyl-CoA <=> O-Acetyl-L-serine + CoA (R00586, EC 2.3.1.30). Catalysed by serine O-acetyltransferase: ATC04_10160.
2. O-Acetyl-L-serine + Hydrogen sulfide <=> L-Cysteine. O-Acetyl-L-serine + Hydrogen sulfide <=> L-Cysteine + Acetate (R00897, EC 2.5.1.47). Catalysed by cysteine synthase: ATC04_10155.

Proline degradation, proline => glutamate (module M00970, complete in this genome):
1. L-Proline <=> (S)-1-Pyrroline-5-carboxylate. L-Proline + Quinone <=> (S)-1-Pyrroline-5-carboxylate + Hydroquinone (R01253, EC 1.5.5.2). Catalysed by RHH-type transcriptional regulator, proline utilization regulon repressor / proline dehydrogenase / delta 1-pyrroline-5-carboxylate dehydrogenase: ATC04_04125.
2. (S)-1-Pyrroline-5-carboxylate <=> L-Glutamate 5-semialdehyde. L-Glutamate 5-semialdehyde <=> (S)-1-Pyrroline-5-carboxylate + H2O (R03314). Non-enzymatic.
3. L-Glutamate 5-semialdehyde <=> L-Glutamate. L-Glutamate 5-semialdehyde + NADP+ + H2O <=> L-Glutamate + NADPH + H+ (R13148, EC 1.2.1.88). Catalysed by RHH-type transcriptional regulator, proline utilization regulon repressor / proline dehydrogenase / delta 1-pyrroline-5-carboxylate dehydrogenase: ATC04_04125.

beta-Oxidation (module M00087, partly present):
1. Palmitoyl-CoA <=> trans-Hexadec-2-enoyl-CoA. Palmitoyl-CoA + FAD <=> trans-Hexadec-2-enoyl-CoA + FADH2 (R01279, EC 1.3.3.6). Catalysed by acyl-CoA oxidase: ATC04_09805.
2. trans-Hexadec-2-enoyl-CoA <=> (S)-3-Hydroxyhexadecanoyl-CoA. Reaction R04738. No gene is listed for this step.
3. (S)-3-Hydroxyhexadecanoyl-CoA <=> 3-Oxopalmitoyl-CoA. Reaction R04737. No gene is listed for this step.
4. 3-Oxopalmitoyl-CoA <=> Tetradecanoyl-CoA + Acetyl-CoA. Tetradecanoyl-CoA + Acetyl-CoA <=> CoA + 3-Oxopalmitoyl-CoA (R03991, EC 2.3.1.16). Catalysed by acetyl-CoA acyltransferase: ATC04_01460, ATC04_07725.
5. Tetradecanoyl-CoA <=> trans-Tetradec-2-enoyl-CoA. Tetradecanoyl-CoA + FAD <=> trans-Tetradec-2-enoyl-CoA + FADH2 (R03990, EC 1.3.3.6). Catalysed by acyl-CoA oxidase: ATC04_09805.
6. trans-Tetradec-2-enoyl-CoA <=> (S)-3-Hydroxytetradecanoyl-CoA. Reaction R04740. No gene is listed for this step.
7. (S)-3-Hydroxytetradecanoyl-CoA <=> 3-Oxotetradecanoyl-CoA. Reaction R04739. No gene is listed for this step.
8. 3-Oxotetradecanoyl-CoA <=> Lauroyl-CoA + Acetyl-CoA. Lauroyl-CoA + Acetyl-CoA <=> CoA + 3-Oxotetradecanoyl-CoA (R03858, EC 2.3.1.16). Catalysed by acetyl-CoA acyltransferase: ATC04_01460, ATC04_07725.
9. Lauroyl-CoA <=> 2-trans-Dodecenoyl-CoA. Lauroyl-CoA + FAD <=> 2-trans-Dodecenoyl-CoA + FADH2 (R03857, EC 1.3.3.6). Catalysed by acyl-CoA oxidase: ATC04_09805.
10. 2-trans-Dodecenoyl-CoA <=> (S)-3-Hydroxydodecanoyl-CoA. Reaction R04170. No gene is listed for this step.
11. (S)-3-Hydroxydodecanoyl-CoA <=> 3-Oxododecanoyl-CoA. Reaction R04741. No gene is listed for this step.
12. 3-Oxododecanoyl-CoA <=> Decanoyl-CoA + Acetyl-CoA. Decanoyl-CoA + Acetyl-CoA <=> CoA + 3-Oxododecanoyl-CoA (R04742, EC 2.3.1.16). Catalysed by acetyl-CoA acyltransferase: ATC04_01460, ATC04_07725.
13. Decanoyl-CoA <=> trans-Dec-2-enoyl-CoA. Decanoyl-CoA + FAD <=> trans-Dec-2-enoyl-CoA + FADH2 (R04754, EC 1.3.3.6). Catalysed by acyl-CoA oxidase: ATC04_09805.
14. trans-Dec-2-enoyl-CoA <=> (S)-Hydroxydecanoyl-CoA. Reaction R04744. No gene is listed for this step.
15. (S)-Hydroxydecanoyl-CoA <=> 3-Oxodecanoyl-CoA. Reaction R04743. No gene is listed for this step.
16. 3-Oxodecanoyl-CoA <=> Octanoyl-CoA + Acetyl-CoA. Octanoyl-CoA + Acetyl-CoA <=> CoA + 3-Oxodecanoyl-CoA (R03778, EC 2.3.1.16). Catalysed by acetyl-CoA acyltransferase: ATC04_01460, ATC04_07725.
17. Octanoyl-CoA <=> trans-Oct-2-enoyl-CoA. Octanoyl-CoA + FAD <=> trans-Oct-2-enoyl-CoA + FADH2 (R03777, EC 1.3.3.6). Catalysed by acyl-CoA oxidase: ATC04_09805.
18. trans-Oct-2-enoyl-CoA <=> (S)-3-Hydroxyoctanoyl-CoA. Reaction R04746. No gene is listed for this step.
19. (S)-3-Hydroxyoctanoyl-CoA <=> 3-Oxooctanoyl-CoA. Reaction R04745. No gene is listed for this step.
20. 3-Oxooctanoyl-CoA <=> Hexanoyl-CoA + Acetyl-CoA. Hexanoyl-CoA + Acetyl-CoA <=> CoA + 3-Oxooctanoyl-CoA (R04747, EC 2.3.1.16). Catalysed by acetyl-CoA acyltransferase: ATC04_01460, ATC04_07725.
21. Hexanoyl-CoA <=> trans-Hex-2-enoyl-CoA. Hexanoyl-CoA + FAD <=> trans-Hex-2-enoyl-CoA + FADH2 (R04751, EC 1.3.3.6). Catalysed by acyl-CoA oxidase: ATC04_09805.
22. trans-Hex-2-enoyl-CoA <=> (S)-Hydroxyhexanoyl-CoA. Reaction R04749. No gene is listed for this step.
23. (S)-Hydroxyhexanoyl-CoA <=> 3-Oxohexanoyl-CoA. Reaction R04748. No gene is listed for this step.
24. 3-Oxohexanoyl-CoA <=> Butanoyl-CoA + Acetyl-CoA. Acetyl-CoA + Butanoyl-CoA <=> CoA + 3-Oxohexanoyl-CoA (R01177, EC 2.3.1.16, 2.3.1.9). Catalysed by acetyl-CoA C-acetyltransferase: ATC04_01335, ATC04_01405, ATC04_01460, ATC04_03320, ATC04_08325, ATC04_09795, ATC04_10430; acetyl-CoA acyltransferase: ATC04_01460, ATC04_07725.
25. Butanoyl-CoA <=> Crotonoyl-CoA. Butanoyl-CoA + FAD <=> FADH2 + Crotonoyl-CoA (R01175, EC 1.3.3.6). Catalysed by acyl-CoA oxidase: ATC04_09805.
26. Crotonoyl-CoA <=> (S)-3-Hydroxybutanoyl-CoA. (S)-3-Hydroxybutanoyl-CoA <=> Crotonoyl-CoA + H2O (R03026, EC 4.2.1.150). Catalysed by short-chain-enoyl-CoA hydratase: ATC04_00470, ATC04_05345.
27. (S)-3-Hydroxybutanoyl-CoA <=> Acetoacetyl-CoA. Reaction R01975. No gene is listed for this step.
28. Acetoacetyl-CoA <=> Acetyl-CoA. 2 Acetyl-CoA <=> CoA + Acetoacetyl-CoA (R00238, EC 2.3.1.16, 2.3.1.9). Catalysed by acetyl-CoA C-acetyltransferase: ATC04_01335, ATC04_01405, ATC04_01460, ATC04_03320, ATC04_08325, ATC04_09795, ATC04_10430; acetyl-CoA acyltransferase: ATC04_01460, ATC04_07725.

Tetrahydrofolate biosynthesis, GTP => THF (module M00126, partly present):
1. GTP <=> Formamidopyrimidine nucleoside triphosphate. GTP + H2O <=> Formamidopyrimidine nucleoside triphosphate (R00428, EC 3.5.4.16). Catalysed by GTP cyclohydrolase IA: ATC04_00235, ATC04_11655.
2. Formamidopyrimidine nucleoside triphosphate <=> 2,5-Diaminopyrimidine nucleoside triphosphate. Formamidopyrimidine nucleoside triphosphate + H2O <=> 2,5-Diaminopyrimidine nucleoside triphosphate + Formate (R05046, EC 3.5.4.16). Catalysed by GTP cyclohydrolase IA: ATC04_00235, ATC04_11655.
3. 2,5-Diaminopyrimidine nucleoside triphosphate <=> 2,5-Diamino-6-(5'-triphosphoryl-3',4'-trihydroxy-2'-oxopentyl)-amino-4-oxopyrimidine (R05048, EC 3.5.4.16). Catalysed by GTP cyclohydrolase IA: ATC04_00235, ATC04_11655.
4. 2,5-Diamino-6-(5'-triphosphoryl-3',4'-trihydroxy-2'-oxopentyl)-amino-4-oxopyrimidine <=> 7,8-Dihydroneopterin 3'-triphosphate. 7,8-Dihydroneopterin 3'-triphosphate + H2O <=> 2,5-Diamino-6-(5'-triphosphoryl-3',4'-trihydroxy-2'-oxopentyl)-amino-4-oxopyrimidine (R04639, EC 3.5.4.16). Catalysed by GTP cyclohydrolase IA: ATC04_00235, ATC04_11655.
5. 7,8-Dihydroneopterin 3'-triphosphate <=> Dihydroneopterin phosphate. Reaction R04638. No gene is listed for this step.
6. Dihydroneopterin phosphate <=> 7,8-Dihydroneopterin. Reaction R04621. No gene is listed for this step.
7. 7,8-Dihydroneopterin <=> 6-(Hydroxymethyl)-7,8-dihydropterin. 7,8-Dihydroneopterin <=> Glycolaldehyde + 6-(Hydroxymethyl)-7,8-dihydropterin (R03504, EC 4.1.2.25). Catalysed by dihydroneopterin aldolase / 2-amino-4-hydroxy-6-hydroxymethyldihydropteridine diphosphokinase: ATC04_00225.
8. 6-(Hydroxymethyl)-7,8-dihydropterin <=> 6-Hydroxymethyl-7,8-dihydropterin diphosphate. ATP + 6-(Hydroxymethyl)-7,8-dihydropterin <=> AMP + 6-Hydroxymethyl-7,8-dihydropterin diphosphate (R03503, EC 2.7.6.3). Catalysed by dihydroneopterin aldolase / 2-amino-4-hydroxy-6-hydroxymethyldihydropteridine diphosphokinase: ATC04_00225.
9. From the product of step 7: 6-(Hydroxymethyl)-7,8-dihydropterin <=> Dihydropteroate. 6-(Hydroxymethyl)-7,8-dihydropterin + 4-Aminobenzoate <=> Dihydropteroate + H2O (R03066, EC 2.5.1.15). Catalysed by dihydropteroate synthase: ATC04_00230.
10. From the product of step 8: 6-Hydroxymethyl-7,8-dihydropterin diphosphate <=> Dihydropteroate. 6-Hydroxymethyl-7,8-dihydropterin diphosphate + 4-Aminobenzoate <=> Diphosphate + Dihydropteroate (R03067, EC 2.5.1.15). Catalysed by dihydropteroate synthase: ATC04_00230.
11. Dihydropteroate <=> Dihydrofolate. ATP + Dihydropteroate + L-Glutamate <=> ADP + Orthophosphate + Dihydrofolate (R02237, EC 6.3.2.12, 6.3.2.17). Catalysed by dihydrofolate synthase / folylpolyglutamate synthase: ATC04_08595.
12. Dihydrofolate <=> Tetrahydrofolate. Tetrahydrofolate + NAD+ <=> Dihydrofolate + NADH + H+ (R00936, EC 1.5.1.3). Catalysed by dihydrofolate reductase: ATC04_05930. Alternatively: Tetrahydrofolate + NADP+ <=> Dihydrofolate + NADPH + H+ (R00939, EC 1.5.1.3). Catalysed by dihydrofolate reductase: ATC04_05930.

Heme biosynthesis, plants and bacteria, glutamate => heme (module M00121, partly present):
1. L-Glutamate <=> L-Glutamyl-tRNA(Glu). tRNA(Glu) + L-Glutamate + ATP <=> L-Glutamyl-tRNA(Glu) + Diphosphate + AMP (R05578, EC 6.1.1.17). Catalysed by glutamyl-tRNA synthetase: ATC04_10730, ATC04_16435.
2. L-Glutamyl-tRNA(Glu) <=> (S)-4-Amino-5-oxopentanoate. L-Glutamyl-tRNA(Glu) + NADPH + H+ <=> (S)-4-Amino-5-oxopentanoate + tRNA(Glu) + NADP+ (R04109, EC 1.2.1.70). Catalysed by glutamyl-tRNA reductase: ATC04_06915.
3. (S)-4-Amino-5-oxopentanoate <=> 5-Aminolevulinate. 5-Aminolevulinate <=> (S)-4-Amino-5-oxopentanoate (R02272, EC 5.4.3.8). Catalysed by glutamate-1-semialdehyde 2,1-aminomutase: ATC04_06955.
4. 5-Aminolevulinate <=> Porphobilinogen. 2 5-Aminolevulinate <=> Porphobilinogen + 2 H2O (R00036, EC 4.2.1.24). Catalysed by porphobilinogen synthase: ATC04_06950.
5. Porphobilinogen <=> Hydroxymethylbilane. 4 Porphobilinogen + H2O <=> Hydroxymethylbilane + 4 Ammonia (R00084, EC 2.5.1.61). Catalysed by hydroxymethylbilane synthase: ATC04_06940.
6. Hydroxymethylbilane <=> Uroporphyrinogen III. Hydroxymethylbilane <=> Uroporphyrinogen III + H2O (R03165, EC 4.2.1.75). Catalysed by uroporphyrinogen-III synthase: ATC04_03175, ATC04_06945.
7. Uroporphyrinogen III <=> Coproporphyrinogen III. Uroporphyrinogen III <=> Coproporphyrinogen III + 4 CO2 (R03197, EC 4.1.1.37). Catalysed by uroporphyrinogen decarboxylase: ATC04_06920.
8. Coproporphyrinogen III <=> Protoporphyrinogen IX. Reaction R03220 or R06895. No gene is listed for this step.
9. Protoporphyrinogen IX <=> Protoporphyrin. Protoporphyrinogen IX + 3 Oxygen <=> Protoporphyrin + 3 Hydrogen peroxide (R03222, EC 1.3.3.4). Catalysed by protoporphyrinogen/coproporphyrinogen III oxidase: ATC04_06925.
10. Protoporphyrin <=> Heme. Protoporphyrin + Fe2+ <=> Heme + 2 H+ (R00310, EC 4.98.1.1). Catalysed by protoporphyrin/coproporphyrin ferrochelatase: ATC04_06935.

Riboflavin biosynthesis, plants and bacteria, GTP => riboflavin/FMN/FAD (module M00125, partly present):
1. GTP <=> 2,5-Diamino-6-(5-phospho-D-ribosylamino)pyrimidin-4(3H)-one. GTP + 4 H2O <=> Formate + 2,5-Diamino-6-(5-phospho-D-ribosylamino)pyrimidin-4(3H)-one + 2 Orthophosphate (R00425, EC 3.5.4.25). Catalysed by 3,4-dihydroxy 2-butanone 4-phosphate synthase / GTP cyclohydrolase II: ATC04_07870.
2. 2,5-Diamino-6-(5-phospho-D-ribosylamino)pyrimidin-4(3H)-one <=> 5-Amino-6-(5'-phosphoribosylamino)uracil. 2,5-Diamino-6-(5-phospho-D-ribosylamino)pyrimidin-4(3H)-one + H2O <=> 5-Amino-6-(5'-phosphoribosylamino)uracil + Ammonia (R03459, EC 3.5.4.26). Catalysed by diaminohydroxyphosphoribosylaminopyrimidine deaminase / 5-amino-6-(5-phosphoribosylamino)uracil reductase: ATC04_07860.
3. 5-Amino-6-(5'-phosphoribosylamino)uracil <=> 5-Amino-6-(5'-phospho-D-ribitylamino)uracil. 5-Amino-6-(5'-phospho-D-ribitylamino)uracil + NADP+ <=> 5-Amino-6-(5'-phosphoribosylamino)uracil + NADPH + H+ (R03458, EC 1.1.1.193). Catalysed by diaminohydroxyphosphoribosylaminopyrimidine deaminase / 5-amino-6-(5-phosphoribosylamino)uracil reductase: ATC04_07860.
4. 5-Amino-6-(5'-phospho-D-ribitylamino)uracil <=> 5-Amino-6-(1-D-ribitylamino)uracil. Reaction R07280. No gene is listed for this step.
